One subsystem of rFASTCORMICS_Mouse_brain (BaloniLab/iMiceBrain), a genome-scale metabolic model of Mus musculus: 98 reactions and 123 genes.

reaction | equation | compartment | EC | gene rule | PMID
Lactosylceramide 4-alpha-galactosyltransferase | Galactosyl Glucosyl Ceramide + Uridine-5'-Diphosphate-D-Galactose -> Proton + Trihexosyl Ceramide + Uridine Diphosphate | cytoplasm | - | A4galt | -
Lactosylceramide 4-alpha-galactosyltransferase | Galactosyl Glucosyl Ceramide + Uridine-5'-Diphosphate-D-Galactose -> Proton + Trihexosyl Ceramide + Uridine Diphosphate | Golgi | - | A4galt | -
Beta-1,3-galactosyltransferase 3 | Trihexosyl Ceramide + Uridine-5'-Diphosphate-N-Acetyl-D-Galactosamine -> Proton + Uridine Diphosphate + Globoside | Golgi | - | B3galnt1 | -
Beta-1,3-galactosyltransferase 5 | Uridine-5'-Diphosphate-D-Galactose + Globoside -> Proton + Uridine Diphosphate + Galactosylgloboside | Golgi | - | B3galt5 | -
Beta-galactoside alpha-2,3-sialyltransferase, Golgi apparatus | Galactosylgloboside + Cytidine-5'-Monophosphate-N-Acetyl-Beta-Neuraminate -> Proton + Cytidine 5'-Monophosphate + Sialyl Galactosylgloboside | Golgi | - | St3gal2 | -
Beta-galactoside alpha-2,3-sialyltransferase | Cytidine-5'-Monophosphate-N-Acetyl-Beta-Neuraminate + Sialyl Galactosylgloboside -> Proton + Disialyl-Galactosylgloboside + Cytidine 5'-Monophosphate | Golgi | - | St8sia1 | -
Globoside alpha-1,3-N-acetylgalactosaminyltransferase 1 | Uridine-5'-Diphosphate-N-Acetyl-D-Galactosamine + Globoside -> Proton + Uridine Diphosphate + Alpha-GalNac-Globoside | Golgi | - | Gbgt1 | -
Arylsulfatase A | Water + Sulfatide Galactocerebroside -> Proton + D-Galactosyl-N-Acylsphingosine + Sulfate | lysosome | - | Arsa | -
Galactocerebrosidase | Water + D-Galactosyl-N-Acylsphingosine -> N-Acylsphingosine + D-Galactose | lysosome | - | Galc | -
N-acylsphingosine amidohydrolase | Water + N-Acylsphingosine -> R Total + Sphingosine | lysosome | - | Asah1 | -
Galactosylceramide sulfotransferase | D-Galactosyl-N-Acylsphingosine + 3'-Phosphoadenylyl Sulfate -> Proton + Adenosine 3,5-Bismonophosphate + Sulfatide Galactocerebroside | Golgi | - | Gal3st1 | -
Galactosylceramide sulfotransferase | Digalactosylceramide + 3'-Phosphoadenylyl Sulfate -> Proton + Digalactosylceramidesulfate + Adenosine 3,5-Bismonophosphate | Golgi | 2.8.2.11 | Gal3st1 | -
Beta-1,4 N-acetylgalactosaminyltransferase | Galactosyl Glucosyl Ceramide + Uridine-5'-Diphosphate-N-Acetyl-D-Galactosamine -> Proton + Uridine Diphosphate + Gibberellin A2 | Golgi | - | B4galnt1 | -
Beta-1,3-galactosyltransferase 4 | Uridine-5'-Diphosphate-D-Galactose + Gibberellin A2 -> Proton + Uridine Diphosphate + Gibberellin A1 | Golgi | - | B3galt4 | -
CMP-N-acetylneuraminate-beta-galactosamide-alpha-2,3-sialyltransferase, Golgi apparatus | Gibberellin A1 + Cytidine-5'-Monophosphate-N-Acetyl-Beta-Neuraminate -> Proton + Cytidine 5'-Monophosphate + Gm1B | Golgi | - | St3gal2 | -
Alpha-N-Acetylgalactosaminide Alpha-2, 6-Sialyltransferase 3 | Cytidine-5'-Monophosphate-N-Acetyl-Beta-Neuraminate + Gm1B -> Proton + Cytidine 5'-Monophosphate + N-Acetylneuraminosyl-D-Galactosyl-N-Acetyl-D-Galactosaminyl-(N-Acetylneuraminosyl)-D-Galactosyl-D-Glucosylceramide Dianion | Golgi | - | St6galnac3 or St6galnac6 or St6galnac5 | -
Beta-galactoside alpha-2,3-sialyltransferase | Cytidine-5'-Monophosphate-N-Acetyl-Beta-Neuraminate + N-Acetylneuraminosyl-D-Galactosyl-N-Acetyl-D-Galactosaminyl-(N-Acetylneuraminosyl)-D-Galactosyl-D-Glucosylceramide Dianion -> Proton + Cytidine 5'-Monophosphate + Gt1A | Golgi | - | St8sia5 | -
Beta-galactoside alpha-2,3-sialyltransferase | Cytidine-5'-Monophosphate-N-Acetyl-Beta-Neuraminate + Gm1B -> Proton + Cytidine 5'-Monophosphate + Gd1C | Golgi | - | St8sia5 | -
Ganglioside O-acetylation | Acetyl Coenzyme A + Gd3 -> Coenzyme A + 9-O-Acetylated Gd3 | cytoplasm | - | Slc33a1 | -
Ganglioside O-acetylation | Acetyl Coenzyme A + Gt3 -> Coenzyme A + 9-O-Acetylated Gt3 | cytoplasm | - | Slc33a1 | -
Galactosidase, alpha | Water + Digalactosylceramide -> D-Galactosyl-N-Acylsphingosine + D-Galactose | lysosome | - | Gla | -
N-acetylgalactosaminidase, alpha- | Proton + Alpha-GalNac-Globoside + Uridine Diphosphate -> Globoside + Uridine-5'-Diphosphate-N-Acetyl-D-Galactosamine | lysosome | - | Naga | -
Sphingoid base phosphate phosphatase  sphinganine 1 phosphatase   endoplasmic reticulum | Water + (2S,3R)-2-Azaniumyl-3-Hydroxyoctadecyl Phosphate -> Orthophosphate + Sphinganine | endoplasmic_reticulum | 3.1.3.-, 3.1.3.4 | Sgpp1 | -
Sphingoid base-phosphate phosphatase (sphinganine 1-phosphatase), endoplasmic reticulum | Water + Sphingosine 1-Phosphate -> Orthophosphate + Sphingosine | endoplasmic_reticulum | 3.1.3.4 | Sgpp1 | -
Serine C palmitoyltransferase | Proton + L-Serine + Palmitoyl Coenzyme A (N-C16:0 Coenzyme A) -> Carbon Dioxide + (2S)-1-Hydroxy-3-Oxooctadecan-2-Aminium + Coenzyme A | cytoplasm | 2.3.1.50 | Sptlc1 and Sptlc2 and Sptlc3 | -
3 Dehydrosphinganine reductase | Proton + Nicotinamide Adenine Dinucleotide Phosphate - Reduced + (2S)-1-Hydroxy-3-Oxooctadecan-2-Aminium -> Nicotinamide Adenine Dinucleotide Phosphate + Sphinganine | cytoplasm | 1.1.1.102 | Kdsr | -
Dihydrosphingosine N-acyltransferase | Sphinganine + R Total Coenzyme A -> Proton + Coenzyme A + Dihydroceramide | cytoplasm | - | - | -
Dihydroceramide desaturase | Nicotinamide Adenine Dinucleotide Phosphate + Dihydroceramide -> Proton + Nicotinamide Adenine Dinucleotide Phosphate - Reduced + N-Acylsphingosine | cytoplasm | - | Degs1 or Degs2 | -
Ceramide kinase | Adenosine Triphosphate + N-Acylsphingosine -> Adenosine Diphosphate + Proton + Ceramide 1-Phosphate | cytoplasm | - | Cerk | -
Phosphatidate Phosphatase | Water + Ceramide 1-Phosphate -> Orthophosphate + N-Acylsphingosine | cytoplasm | - | Plpp1 or Lpin2 or Plppr2 or Plppr4 or Plppr3 or Lpin3 or Lpin1 or Plpp2 or Plpp5 or Plpp3 or Plpp4 | -
Sphingomyelin synthase (homo sapiens) | Phosphatidylcholine + N-Acylsphingosine -> Diglyceride + Sphingomyelin | cytoplasm | - | Sgms1 | -
Sphingomyelin Phosphodiesterase | Water + Sphingomyelin -> Proton + N-Acylsphingosine + Choline Phosphate | cytoplasm | - | Smpd3 or Smpd2 or Smpd4 or Smpd1 or Enpp7 | -
S-Adenosyl-L-methionine:phosphodimethylethanolamine N-methyltransferase Glycerophospholipid metabolism EC:2.1.1.103 | S-Adenosyl-L-Methionine + Phosphodimethylethanolamine <-> S-Adenosyl-L-Homocysteine + Choline Phosphate | cytoplasm | 2.1.1.103 | - | -
S-Adenosyl-L-methionine:methylethanolamine phosphate N-methyltransferase Glycerophospholipid metabolism EC:2.1.1.103 | S-Adenosyl-L-Methionine + N-Methylethanolaminium Phosphate <-> 2 Proton + S-Adenosyl-L-Homocysteine + Phosphodimethylethanolamine | cytoplasm | 2.1.1.103 | - | -
Ceramide Diffusion | N-Acylsphingosine [extracellular] <-> N-Acylsphingosine [cytoplasm] | several | - | - | -
Sphingosine N-Acyltransferase | Proton + Coenzyme A + N-Acylsphingosine -> Sphingosine + Acyl Coenzyme A-Ld-Sm-Pool | cytoplasm | - | Cers4 or Cers5 or Cers2 or Cers3 or Cers6 or Cers1 | -
Sphingosine kinase | Adenosine Triphosphate + Sphingosine -> Adenosine Diphosphate + Proton + Sphingosine 1-Phosphate | cytoplasm | 2.7.1.91 | Sphk2 or Sphk1 | -
Sphinganine-1-phosphate palmitaldehyde-lyase Sphingolipid metabolism EC:4.1.2.27 | Sphingosine 1-Phosphate -> Ethanolamine Phosphate + Hexadecenal | cytoplasm | - | Sgpl1 | -
Hexadecanal:NADP+ delta2-oxidoreductase EC:1.3.1.27 | Proton + Nicotinamide Adenine Dinucleotide Phosphate - Reduced + Hexadecenal -> Nicotinamide Adenine Dinucleotide Phosphate + Hexadecanal | cytoplasm | - | - | -
Sphinganine phosphate lyase | Ethanolamine Phosphate + Hexadecanal -> (2S,3R)-2-Azaniumyl-3-Hydroxyoctadecyl Phosphate | cytoplasm | 4.1.2.27 | Sgpl1 | -
Sphinganine 1-phosphate phosphatase | Water + (2S,3R)-2-Azaniumyl-3-Hydroxyoctadecyl Phosphate -> Orthophosphate + Sphinganine | cytoplasm | 3.1.3.-, 3.1.3.4 | Plpp1 or Sgpp1 or Plpp2 or Plpp3 or Sgpp2 | -
Sphingolipid long chain base kinase  sphinganine | Adenosine Triphosphate + Sphinganine -> Adenosine Diphosphate + Proton + (2S,3R)-2-Azaniumyl-3-Hydroxyoctadecyl Phosphate | cytoplasm | 2.7.1.91 | Sphk2 or Sphk1 | -
Ceramidase | Water + Proton + Dihydroceramide <-> Sphinganine + Fatty-Acid-Ld-Sm-Pool | cytoplasm | - | Acer3 or Asah1 or Acer1 or Acer2 or Asah2 | -
Sphingosine 1-phosphate phosphatase | Water + Sphingosine 1-Phosphate -> Orthophosphate + Sphingosine | cytoplasm | 3.1.3.4 | Plpp1 or Lpin2 or Lpin1 or Lpin3 or Plpp2 or Plpp3 | -
Ceramide Glucosyltransferase | N-Acylsphingosine + Uridine-5'-Diphosphate-Glucose -> Proton + Uridine Diphosphate + D-Glucosyl-N-Acylsphingosine | cytoplasm | - | Ugcg | -
Dihydroceramide desaturase | Dihydroceramide + Flavin Adenine Dinucleotide Oxidized -> N-Acylsphingosine + Flavin Adenine Dinucleotide Reduced | cytoplasm | - | Degs1 or Degs2 | -
Sphingolipid C-4 Hydroxylase (Des2) | Oxygen + Proton + Nicotinamide Adenine Dinucleotide Phosphate - Reduced + Dihydroceramide -> Water + Nicotinamide Adenine Dinucleotide Phosphate + Phytoceramide | cytoplasm | - | Degs2 | -
Sphingosine-1-phosphate lyase | Water + Sphingosine 1-Phosphate -> Proton + Ethanolamine Phosphate + Hexadecanoate (N-C16:0) | endoplasmic_reticulum | - | Sgpl1 | -
Lactosylceramide alpha-2,3-sialyltransferase, Golgi apparatus | Galactosyl Glucosyl Ceramide + Cytidine-5'-Monophosphate-N-Acetyl-Beta-Neuraminate -> Proton + Cytidine 5'-Monophosphate + Alpha-N-Acetylneuraminosyl-(2->3)-Beta-D-Galactosyl-(1->4)-Beta-D-Glucosylceramide | Golgi | - | St3gal5 | -
Beta-1,4 N-acetylgalactosaminyltransferase | Uridine-5'-Diphosphate-N-Acetyl-D-Galactosamine + Alpha-N-Acetylneuraminosyl-(2->3)-Beta-D-Galactosyl-(1->4)-Beta-D-Glucosylceramide -> Proton + Uridine Diphosphate + N-Acetyl-Beta-D-Galactosaminyl-(1->4)-[Alpha-N-Acetylneuraminosyl-(2->3)]-Beta-D-Galactosyl-Beta-D-Glucosyl-(1<->1)-Ceramide Anion | Golgi | - | B4galnt1 | -
Beta-1,3-galactosyltransferase 4 | Uridine-5'-Diphosphate-D-Galactose + N-Acetyl-Beta-D-Galactosaminyl-(1->4)-[Alpha-N-Acetylneuraminosyl-(2->3)]-Beta-D-Galactosyl-Beta-D-Glucosyl-(1<->1)-Ceramide Anion -> Proton + Uridine Diphosphate + Ganglioside Gm1 | Golgi | - | B3galt4 | -
CMP-N-acetylneuraminate-beta-galactosamide-alpha-2,3-sialyltransferase, Golgi apparatus | Ganglioside Gm1 + Cytidine-5'-Monophosphate-N-Acetyl-Beta-Neuraminate -> Proton + Cytidine 5'-Monophosphate + N-Acetylneuraminosyl-D-Galactosyl-N-Acetyl-D-Galactosaminyl-(N-Acetylneuraminosyl)-D-Galactosyl-D-Glucosylceramide Dianion | Golgi | - | St3gal2 | -
Beta-galactoside alpha-2,3-sialyltransferase | Cytidine-5'-Monophosphate-N-Acetyl-Beta-Neuraminate + Alpha-N-Acetylneuraminosyl-(2->3)-Beta-D-Galactosyl-(1->4)-Beta-D-Glucosylceramide -> Proton + Cytidine 5'-Monophosphate + Gd3 | Golgi | - | St8sia1 | -
Beta-1,4 N-acetylgalactosaminyltransferase | Uridine-5'-Diphosphate-N-Acetyl-D-Galactosamine + Gd3 -> Proton + Uridine Diphosphate + GalNac-Beta1->4(Neuac-Alpha2->8Neuac2->3)Gal-Beta1->4Glc-Beta1->1'Cer | Golgi | - | B4galnt1 | -
Beta-1,3-galactosyltransferase 4 | Uridine-5'-Diphosphate-D-Galactose + GalNac-Beta1->4(Neuac-Alpha2->8Neuac2->3)Gal-Beta1->4Glc-Beta1->1'Cer -> Proton + Uridine Diphosphate + Gd1B | Golgi | - | B3galt4 | -
CMP-N-acetylneuraminate-beta-galactosamide-alpha-2,3-sialyltransferase, Golgi apparatus | Gd1B + Cytidine-5'-Monophosphate-N-Acetyl-Beta-Neuraminate -> Proton + Cytidine 5'-Monophosphate + Gt1B | Golgi | - | St3gal2 | -
Sialytransferase 7 ((alpha-N-acetylneuraminyl 2,3-betagalactosyl-1,3)-N-acetyl galactosaminide alpha-2,6-sialytransferase) F | Cytidine-5'-Monophosphate-N-Acetyl-Beta-Neuraminate + Gt1B -> Proton + Cytidine 5'-Monophosphate + Gq1Balpha | Golgi | - | St6galnac6 | -
Beta-galactoside alpha-2,3-sialyltransferase | Cytidine-5'-Monophosphate-N-Acetyl-Beta-Neuraminate + Gt1B -> Proton + Cytidine 5'-Monophosphate + Gq1B | Golgi | - | St8sia5 | -
Ganglioside O-acetylation | Acetyl Coenzyme A + Gd3 -> Coenzyme A + 9-O-Acetylated Gd3 | Golgi | - | Slc33a1 | -
Beta-galactoside alpha-2,3-sialyltransferase | Cytidine-5'-Monophosphate-N-Acetyl-Beta-Neuraminate + Gd3 -> Proton + Cytidine 5'-Monophosphate + Gt3 | Golgi | - | St8sia5 | -
Beta-1,4 N-acetylgalactosaminyltransferase | Uridine-5'-Diphosphate-N-Acetyl-D-Galactosamine + Gt3 -> Proton + Uridine Diphosphate + Gt2 | Golgi | - | B4galnt1 | -
Beta-1,3-galactosyltransferase 4 | Uridine-5'-Diphosphate-D-Galactose + Gt2 -> Proton + Uridine Diphosphate + Gt1C | Golgi | - | B3galt4 | -
Alpha-N-acetylgalactosaminide alpha-2,6-sialyltransferase 2 | Gt1C + Cytidine-5'-Monophosphate-N-Acetyl-Beta-Neuraminate -> Proton + Cytidine 5'-Monophosphate + Gq1C | Golgi | - | St6galnac2 | -
Beta-galactoside alpha-2,3-sialyltransferase | Cytidine-5'-Monophosphate-N-Acetyl-Beta-Neuraminate + Gq1C -> Proton + Cytidine 5'-Monophosphate + Gp1C Alpha | Golgi | - | St8sia5 | -
Ganglioside O-acetylation | Acetyl Coenzyme A + Gt3 -> Coenzyme A + 9-O-Acetylated Gt3 | Golgi | - | Slc33a1 | -
Sphingomyelin phosphodiesterase 3, neutral membrane (neutral sphingomyelinase II) | Water + Sphingomyelin -> Proton + N-Acylsphingosine + Choline Phosphate | lysosome | - | Smpd3 or Smpd1 | -
Sphingomyelinase | Water + Sphingosylphosphorylcholine -> Proton + Choline Phosphate + Sphingosine | cytoplasm | - | Smpd2 | -
Ceramide glucosyltransferase | N-Acylsphingosine + Uridine-5'-Diphosphate-Glucose -> Proton + D-Glucosyl-N-Acylsphingosine + Uridine Diphosphate | endoplasmic_reticulum | - | Ugcg | -
HMR 0765 | D-Glucosyl-N-Acylsphingosine + Uridine-5'-Diphosphate-D-Galactose -> Proton + Uridine Diphosphate + Galactosyl Glucosyl Ceramide | endoplasmic_reticulum | - | Glt8d1 or B4galt7 or Pigv or Pigb or Pomgnt1 or B4galt1 or Uggt2 or Galntl5 or Galnt7 or B4galt2 or A4gnt or B4galt6 or Pigz or Glt8d2 or B4galt4 or Gcnt7 or Stt3a or Uggt1 or B4galnt3 or Pigm or Ogt or Gbgt1 or B3gnt7 or B4galt5 or B4galt3 or B3galt2 or B3galnt2 or Poglut1 or Stt3b or B4galnt2 or Mgat5b or B3gnt2 or B3galt1 or Fut9 or Pofut3 or Qtgal or B3gnt4 or B3gnt5 or B3gnt8 or B3gnt3 or Fut7 or B4galnt4 or B3galt5 or B3glct or Alg1 or Fut4 or Pofut4 or B3gnt6 or Glt6d1 or Mgat4d or B3gnt9 | -
Alkaline Ceramidase 1 (Acer1) Or Alkaline Ceramidase 3 (Acer3) | Water + N-Acylsphingosine -> Sphingosine + R Total | endoplasmic_reticulum | - | Acer1 or Acer3 | -
Alkaline Ceramidase 2 (Acer2) Or Alkaline Ceramidase 3 (Acer3) | Water + Dihydroceramide -> R Total + Sphinganine | Golgi | - | Acer2 or Acer3 | -
Alkaline Ceramidase 3 (Acer3) Or Alkaline Ceramidase 2 (Acer2) | Water + Phytoceramide -> R Total + Phytosphingosine | Golgi | - | Acer3 or Acer2 | -
Alkaline Ceramidase 3 (Acer3) | Water + Phytoceramide -> R Total + Phytosphingosine | endoplasmic_reticulum | - | Acer3 | -
Beta-Galactosidase, Plasma Membrane | Water + Galactosyl Glucosyl Ceramide -> D-Galactose + D-Glucosyl-N-Acylsphingosine | extracellular | - | Glb1 | -
Beta-Glucosidase, Plasma Membrane (Gba2) | Water + D-Glucosyl-N-Acylsphingosine -> D-Glucose + N-Acylsphingosine | extracellular | - | Gba2 | -
Sphingomyelin Synthase 2 | Phosphatidylcholine + N-Acylsphingosine -> Diglyceride + Sphingomyelin | extracellular | - | Sgms2 | -
Beta-Galactosidase, Lysosomal | Water + Ganglioside Gm1 -> D-Galactose + N-Acetyl-Beta-D-Galactosaminyl-(1->4)-[Alpha-N-Acetylneuraminosyl-(2->3)]-Beta-D-Galactosyl-Beta-D-Glucosyl-(1<->1)-Ceramide Anion | lysosome | - | (Ctsa and Glb1 and Galns and Neu1 and Psap) or (Ctsa and Glb1 and Galns and Neu1 and Gm2a) or (Ctsa and Glb1 and Psap) or (Ctsa and Glb1 and Gm2a) | -
Hexosaminidase A, Lysosomal | Water + N-Acetyl-Beta-D-Galactosaminyl-(1->4)-[Alpha-N-Acetylneuraminosyl-(2->3)]-Beta-D-Galactosyl-Beta-D-Glucosyl-(1<->1)-Ceramide Anion -> N-Acetyl-D-Galactosamine + Alpha-N-Acetylneuraminosyl-(2->3)-Beta-D-Galactosyl-(1->4)-Beta-D-Glucosylceramide | lysosome | - | Hexa and Hexb and Gm2a | -
Sialidase, Lysosomal (Neu1) | Water + Alpha-N-Acetylneuraminosyl-(2->3)-Beta-D-Galactosyl-(1->4)-Beta-D-Glucosylceramide -> N-Acetylneuraminate + Galactosyl Glucosyl Ceramide | lysosome | - | Glb1 and Neu1 and Ctsa and Galns | -
Beta-galactosidase | Water + Galactosyl Glucosyl Ceramide -> D-Galactose + D-Glucosyl-N-Acylsphingosine | lysosome | - | (Ctsa and Glb1 and Galns and Neu1) or (Ctsa and Glb1) | -
Beta-Galactosidase, Lysosomal | Water + Gibberellin A1 -> D-Galactose + Gibberellin A2 | lysosome | - | (Ctsa and Glb1 and Galns and Neu1 and Psap) or (Ctsa and Glb1 and Galns and Neu1 and Gm2a) or (Ctsa and Glb1 and Psap) or (Ctsa and Glb1 and Gm2a) | -
Hexosaminidase A;Lysosomal Or Hexosaminidase B;Lysosomal | Water + Gibberellin A2 -> N-Acetyl-D-Galactosamine + Galactosyl Glucosyl Ceramide | lysosome | - | (Hexa and Hexb and Gm2a) or (Hexb and Gm2a) | -
Beta-Galactosidase, Lysosomal | Water + Gd1B -> D-Galactose + GalNac-Beta1->4(Neuac-Alpha2->8Neuac2->3)Gal-Beta1->4Glc-Beta1->1'Cer | lysosome | - | Glb1 | -
Hexosaminidase A, Lysosomal | Water + GalNac-Beta1->4(Neuac-Alpha2->8Neuac2->3)Gal-Beta1->4Glc-Beta1->1'Cer -> N-Acetyl-D-Galactosamine + Gd3 | lysosome | - | Hexa and Hexb | -
Alpha-Galactosidase, Lysosomal | Water + Trihexosyl Ceramide -> D-Galactose + Galactosyl Glucosyl Ceramide | lysosome | - | Gla and Psap | -
Hexosaminidase A, Plasma Membrane | Water + N-Acetyl-Beta-D-Galactosaminyl-(1->4)-[Alpha-N-Acetylneuraminosyl-(2->3)]-Beta-D-Galactosyl-Beta-D-Glucosyl-(1<->1)-Ceramide Anion -> N-Acetyl-D-Galactosamine + Alpha-N-Acetylneuraminosyl-(2->3)-Beta-D-Galactosyl-(1->4)-Beta-D-Glucosylceramide | extracellular | - | Hexa and Hexb and Gm2a | -
Alpha-N-Acetylneuraminate Alpha-2, 8-Sialyltransferase | Alpha-N-Acetylneuraminosyl-(2->3)-Beta-D-Galactosyl-(1->4)-Beta-D-Glucosylceramide + Cytidine-5'-Monophosphate-N-Acetyl-Beta-Neuraminate -> Proton + Cytidine 5'-Monophosphate + Gd3 | extracellular | - | St8sia4 | -
Sialidase, Cytosol (Neu2) | Water + Gt1B -> N-Acetylneuraminate + Gd1B | cytoplasm | - | Neu2 | -
Sialidase, Cytosol (Neu2) | Water + Gd1B -> N-Acetylneuraminate + Ganglioside Gm1 | cytoplasm | - | Neu2 | -
Sialidase, Cytosol (Neu2) | Water + Ganglioside Gm1 -> N-Acetylneuraminate + Gibberellin A1 | cytoplasm | - | Neu2 | -
Sialidase, Nucleus (Neu3 Or Neu1) | Water + N-Acetylneuraminosyl-D-Galactosyl-N-Acetyl-D-Galactosaminyl-(N-Acetylneuraminosyl)-D-Galactosyl-D-Glucosylceramide Dianion -> N-Acetylneuraminate + Ganglioside Gm1 | nucleus | - | Neu3 or Neu1 | -
Sphingosine Kinase 1 | Adenosine Triphosphate + Phytosphingosine -> Adenosine Diphosphate + Proton + Phytosphingosine-1-Phosphate | cytoplasm | - | Sphk1 | -
Sphingosine Kinase 2 | Adenosine Triphosphate + Sphingosine -> Proton + Adenosine Diphosphate + Sphingosine 1-Phosphate | nucleus | - | Sphk2 | -
Sphingosine Kinase 2 | Adenosine Triphosphate + Sphinganine -> Proton + Adenosine Diphosphate + (2S,3R)-2-Azaniumyl-3-Hydroxyoctadecyl Phosphate | nucleus | - | Sphk2 | -
Sphingomyelin phosphodiesterase 3, neutral membrane (neutral sphingomyelinase II) | Water + Sphingomyelin -> Proton + N-Acylsphingosine + Choline Phosphate | Golgi | - | Smpd3 or Enpp7 or Smpd4 | -
Sphingomyelin Synthase 1 Or Sphingomyelin Synthase 2 | N-Acylsphingosine + Phosphatidylcholine -> Sphingomyelin + Diglyceride | Golgi | - | Sgms2 or Sgms1 | -
Sphingomyelin Synthase | N-Acylsphingosine + Phosphatidylcholine -> Diglyceride + Sphingomyelin | nucleus | - | - | -
Neutral Sphingomyelinase | Water + Sphingomyelin -> Proton + N-Acylsphingosine + Choline Phosphate | nucleus | - | Smpd3 | -

Subsystem: Sphingolipid metabolism